One subsystem of SRR9275340.asm1 (Gibbons-Lab/2021_microbiome_course_data), a genome-scale metabolic model of an organism or community that the file does not name: 3 reactions and 1 gene.
The model file names no subsystems; reactions are grouped by the subsystem or pathway that their identifiers have in BiGG, VMH, KEGG or MetaCyc, so a group may be only a fragment of its pathway.

1. Cellulose synthase  UDP forming
   H2O [cytosol] + 4 UDPglucose [cytosol] -> Cellulose (n=4 repeating units) [periplasm] + 4 H+ [cytosol] + 4 UDP [cytosol]

2. Endo 1 4 D glucanase cellolose
   Cellulose (n=4 repeating units) + H2O -> 2 Cellobiose  (periplasm)

3. Beta glucosidase  periplasmic
   Cellobiose + H2O -> 2 D-Glucose  (periplasm)
   Genes: k141_51_29

Subsystem: Cell Envelope Biosynthesis, Cellulose Metabolism